Pantothenate and CoA biosynthesis in an organism or community that the file does not name
Subsystem of Bifidobacterium_6 (cgj-tang/MAMBO_MCMC_run), a genome-scale metabolic model of an organism or community that the file does not name. It holds 10 reactions and 9 genes.
The model file names no subsystems; reactions are grouped by the subsystem or pathway that their identifiers have in BiGG, VMH, KEGG or MetaCyc, so a group may be only a fragment of its pathway.

- ATP + PAN ⇌ ADP + 4-phosphopantothenate in the cytosol_0. ATP:pantothenate 4'-phosphotransferase (EC 2.7.1.33), encoded by kb|g.26958.CDS.1280.
- CTP + L-Cysteine + 4-phosphopantothenate ⇌ PPi + CMP + (R)-4'-Phosphopantothenoyl-L-cysteine in the cytosol_0. phosphopantothenate-cysteine ligase (EC 6.3.2.5), encoded by kb|g.26958.CDS.1150.
- H+ + (R)-4'-Phosphopantothenoyl-L-cysteine → CO2 + Phosphopantetheine in the cytosol_0. N-[(R)-4'-Phosphopantothenoyl]-L-cysteine carboxy-lyase (EC 4.1.1.36), encoded by (kb|g.26958.CDS.1150) and (kb|g.26958.CDS.1150).
- ATP + Phosphopantetheine ⇌ PPi + Dephospho-CoA in the cytosol_0. ATP:pantetheine-4'-phosphate adenylyltransferase (EC 2.7.7.3), encoded by kb|g.26958.CDS.1619.
- ATP + Dephospho-CoA → ADP + CoA in the cytosol_0. ATP:dephospho-CoA 3'-phosphotransferase (EC 2.7.1.24), encoded by kb|g.26958.CDS.352.
- ATP + L-Cysteine + 4-phosphopantothenate → PPi + AMP + (R)-4'-Phosphopantothenoyl-L-cysteine in the cytosol_0. 4 Phosphopantothenate L cysteine ligase (EC 6.3.2.5, 6.3.2.51), encoded by kb|g.26958.CDS.1150.
- CoA + apo-ACP ⇌ Adenosine 3-5-bisphosphate + ACP in the cytosol_0. CoA:apo-[acyl-carrier-protein] pantetheinephosphotransferase (EC 2.7.8.-, 2.7.8.7), encoded by kb|g.26958.CDS.1747.
- NADPH + H+ + ALCTT ⇌ NADP + 2,3-Dihydroxy-isovalerate in the cytosol_0. 2,3-Dihydroxy-3-methylbutanoate:NADP+ oxidoreductase (isomerizing) (EC 1.1.1.86), encoded by (kb|g.26958.CDS.30) or (kb|g.26958.CDS.375).
- 2,3-Dihydroxy-isovalerate → H2O + 3-Methyl-2-oxobutanoate in the cytosol_0. 2,3-Dihydroxy-3-methylbutanoate hydro-lyase (EC 4.2.1.9), encoded by kb|g.26958.CDS.1137.
- NADP + Pantoate ⇌ NADPH + H+ + 2-Dehydropantoate in the cytosol_0. Pantoate NADP 2 oxidoreductase (EC 1.1.1.169), encoded by (kb|g.26958.CDS.957) or ((kb|g.26958.CDS.30) or (kb|g.26958.CDS.375)).